2-Oxocarboxylic acid metabolism - Mycobacteroides immunogenum
KEGG pathway miz01210
Organism: Mycobacteroides immunogenum (Prokaryotes > Bacteria > Actinomycetota > Mycobacteroides)
The steps and any description are KEGG's general ones. This genome's genes are matched to them by orthology.
Class: Pathway map

2-Oxocarboxylic acids, also called 2-oxo acids and alpha-keto acids, are the most elementary set of metabolites that includes pyruvate (2-oxopropanoate), 2-oxobutanoate, oxaloacetate (2-oxosuccinate) and 2-oxoglutarate. This diagram illustrates the architecture of chain extension and modification reaction modules for 2-oxocarboxylic acids. The chain extension module RM001 is a tricarboxylic pathway where acetyl-CoA derived carbon is used to extend the chain length by one. The chain modification modules RM002 (including RM032) and RM033, together with a reductive amination step (RC00006 or RC00036), generate basic and branched-chain amino acids, respectively. The modification module RM030 is used in the biosynthesis of glucosinolates, a class of plant secondary metabolites, for conversion to oxime followed by addition of thio-glucose moiety. Furthermore, the chain extension from 2-oxoadipate to 2-oxosuberate is followed by coenzyme B biosynthesis in methonogenic archaea.

Valine/isoleucine biosynthesis, pyruvate => valine / 2-oxobutanoate => isoleucine (module M00019, complete in this genome):
Step 1: Pyruvate => (S)-2-Acetolactate. (S)-2-Acetolactate + CO2 <=> 2 Pyruvate (R00226, EC 2.2.1.6). Catalysed by acetolactate synthase I/II/III large subunit: BAB75_11605, BAB75_13640, BAB75_17710, BAB75_18935, BAB75_22890; acetolactate synthase I/III small subunit: BAB75_17705.
Step 2: (S)-2-Acetolactate <=> 3-Hydroxy-3-methyl-2-oxobutanoic acid (R05071, EC 1.1.1.86). Catalysed by ketol-acid reductoisomerase: BAB75_17700.
Step 3: 3-Hydroxy-3-methyl-2-oxobutanoic acid => (R)-2,3-Dihydroxy-3-methylbutanoate. (R)-2,3-Dihydroxy-3-methylbutanoate + NADP+ <=> 3-Hydroxy-3-methyl-2-oxobutanoic acid + NADPH + H+ (R04440, EC 1.1.1.86). Catalysed by ketol-acid reductoisomerase: BAB75_17700.
Alternative to steps 2-3: (S)-2-Acetolactate => (R)-2,3-Dihydroxy-3-methylbutanoate. (R)-2,3-Dihydroxy-3-methylbutanoate + NADP+ <=> (S)-2-Acetolactate + NADPH + H+ (R04439, EC 1.1.1.86). Catalysed by ketol-acid reductoisomerase: BAB75_17700.
Step 4: (R)-2,3-Dihydroxy-3-methylbutanoate => 3-Methyl-2-oxobutanoic acid. (R)-2,3-Dihydroxy-3-methylbutanoate <=> 3-Methyl-2-oxobutanoic acid + H2O (R04441, EC 4.2.1.9). Catalysed by dihydroxy-acid dehydratase: BAB75_13635, BAB75_25665.
Step 5: 3-Methyl-2-oxobutanoic acid <=> L-Valine. L-Valine + 2-Oxoglutarate <=> 3-Methyl-2-oxobutanoic acid + L-Glutamate (R01214, EC 2.6.1.42). Catalysed by branched-chain amino acid aminotransferase: BAB75_10615.
Step 6: New starting compound: 2-Oxobutanoate => (S)-2-Aceto-2-hydroxybutanoate. Pyruvate + 2-Oxobutanoate <=> (S)-2-Aceto-2-hydroxybutanoate + CO2 (R08648, EC 2.2.1.6). Catalysed by acetolactate synthase I/II/III large subunit: BAB75_11605, BAB75_13640, BAB75_17710, BAB75_18935, BAB75_22890; acetolactate synthase I/III small subunit: BAB75_17705.
Step 7: (S)-2-Aceto-2-hydroxybutanoate <=> (R)-3-Hydroxy-3-methyl-2-oxopentanoate (R05069, EC 1.1.1.86). Catalysed by ketol-acid reductoisomerase: BAB75_17700.
Step 8: (R)-3-Hydroxy-3-methyl-2-oxopentanoate => (R)-2,3-Dihydroxy-3-methylpentanoate. (R)-2,3-Dihydroxy-3-methylpentanoate + NADP+ <=> (R)-3-Hydroxy-3-methyl-2-oxopentanoate + NADPH + H+ (R05068, EC 1.1.1.86). Catalysed by ketol-acid reductoisomerase: BAB75_17700.
Step 9: (R)-2,3-Dihydroxy-3-methylpentanoate => (S)-3-Methyl-2-oxopentanoic acid. (R)-2,3-Dihydroxy-3-methylpentanoate <=> (S)-3-Methyl-2-oxopentanoic acid + H2O (R05070, EC 4.2.1.9). Catalysed by dihydroxy-acid dehydratase: BAB75_13635, BAB75_25665.
Step 10: (S)-3-Methyl-2-oxopentanoic acid <=> L-Isoleucine. L-Isoleucine + 2-Oxoglutarate <=> (S)-3-Methyl-2-oxopentanoic acid + L-Glutamate (R02199, EC 2.6.1.42). Catalysed by branched-chain amino acid aminotransferase: BAB75_10615.

Citrate cycle, first carbon oxidation, oxaloacetate => 2-oxoglutarate (module M00010, complete in this genome):
Step 1: Oxaloacetate + Acetyl-CoA => Citrate. Citrate + CoA <=> Acetyl-CoA + H2O + Oxaloacetate (R00351, EC 2.3.3.1, 2.3.3.5). Catalysed by citrate synthase: BAB75_05015, BAB75_05075; 2-methylcitrate synthase: BAB75_26040.
Step 2: Citrate => Isocitrate. Citrate <=> cis-Aconitate + H2O (R01325, EC 4.2.1.3). Catalysed by aconitate hydratase A / 2-methylisocitrate dehydratase: BAB75_14780. Then: Isocitrate <=> cis-Aconitate + H2O (R01900, EC 4.2.1.3). Catalysed by aconitate hydratase A / 2-methylisocitrate dehydratase: BAB75_14780. Alternatively: Citrate <=> Isocitrate (R01324, EC 4.2.1.3). Catalysed by aconitate hydratase A / 2-methylisocitrate dehydratase: BAB75_14780.
Step 3: Isocitrate => 2-Oxoglutarate. Isocitrate + NADP+ <=> Oxalosuccinate + NADPH + H+ (R01899, EC 1.1.1.42). Catalysed by isocitrate dehydrogenase: BAB75_21060. Then: Oxalosuccinate <=> 2-Oxoglutarate + CO2 (R00268, EC 1.1.1.42). Catalysed by isocitrate dehydrogenase: BAB75_21060. Alternatively: Isocitrate + NADP+ <=> 2-Oxoglutarate + CO2 + NADPH + H+ (R00267, EC 1.1.1.42). Catalysed by isocitrate dehydrogenase: BAB75_21060.

Ornithine biosynthesis, glutamate => ornithine (module M00028, complete in this genome):
Step 1: L-Glutamate => N-Acetyl-L-glutamate. Acetyl-CoA + L-Glutamate <=> CoA + N-Acetyl-L-glutamate (R00259, EC 2.3.1.1). Catalysed by amino-acid N-acetyltransferase: BAB75_16535; glutamate N-acetyltransferase / amino-acid N-acetyltransferase: BAB75_12470; N-acetylglutamate synthase: BAB75_24030.
Step 2: N-Acetyl-L-glutamate => N-Acetyl-L-glutamate 5-phosphate. ATP + N-Acetyl-L-glutamate <=> ADP + N-Acetyl-L-glutamate 5-phosphate (R02649, EC 2.7.2.8). Catalysed by acetylglutamate kinase: BAB75_12475.
Step 3: N-Acetyl-L-glutamate 5-phosphate => N-Acetyl-L-glutamate 5-semialdehyde. N-Acetyl-L-glutamate 5-semialdehyde + Orthophosphate + NADP+ <=> N-Acetyl-L-glutamate 5-phosphate + NADPH + H+ (R03443, EC 1.2.1.38). Catalysed by N-acetyl-gamma-glutamyl-phosphate reductase: BAB75_12465.
Step 4: N-Acetyl-L-glutamate 5-semialdehyde => N-Acetylornithine. N-Acetylornithine + 2-Oxoglutarate <=> N-Acetyl-L-glutamate 5-semialdehyde + L-Glutamate (R02283, EC 2.6.1.11). Catalysed by acetylornithine/N-succinyldiaminopimelate aminotransferase: BAB75_12480.
Step 5: N-Acetylornithine => L-Ornithine. N-Acetylornithine + L-Glutamate <=> L-Ornithine + N-Acetyl-L-glutamate (R02282, EC 2.3.1.35). Catalysed by glutamate N-acetyltransferase / amino-acid N-acetyltransferase: BAB75_12470.

Leucine biosynthesis, 2-oxoisovalerate => 2-oxoisocaproate (module M00432, complete in this genome):
Step 1: 3-Methyl-2-oxobutanoic acid + Acetyl-CoA => alpha-Isopropylmalate. alpha-Isopropylmalate + CoA <=> Acetyl-CoA + 3-Methyl-2-oxobutanoic acid + H2O (R01213, EC 2.3.3.13). Catalysed by 2-isopropylmalate synthase: BAB75_02190.
Step 2: alpha-Isopropylmalate => (2R,3S)-3-Isopropylmalate. alpha-Isopropylmalate <=> 2-Isopropylmaleate + H2O (R03968, EC 4.2.1.33). Catalysed by 3-isopropylmalate/(R)-2-methylmalate dehydratase large subunit: BAB75_13455, BAB75_17585; 3-isopropylmalate/(R)-2-methylmalate dehydratase small subunit: BAB75_13450, BAB75_17580. Then: (2R,3S)-3-Isopropylmalate <=> 2-Isopropylmaleate + H2O (R04001, EC 4.2.1.33). Catalysed by 3-isopropylmalate/(R)-2-methylmalate dehydratase large subunit: BAB75_13455, BAB75_17585; 3-isopropylmalate/(R)-2-methylmalate dehydratase small subunit: BAB75_13450, BAB75_17580.
Step 3: (2R,3S)-3-Isopropylmalate => 4-Methyl-2-oxopentanoate. (2R,3S)-3-Isopropylmalate + NAD+ <=> (2S)-2-Isopropyl-3-oxosuccinate + NADH + H+ (R04426, EC 1.1.1.85). Catalysed by 3-isopropylmalate dehydrogenase: BAB75_17640. Then: 4-Methyl-2-oxopentanoate + CO2 <=> (2S)-2-Isopropyl-3-oxosuccinate (R01652). Non-enzymatic.

Ectoine biosynthesis, aspartate => ectoine (module M00033, complete in this genome):
Step 1: L-Aspartate => 4-Phospho-L-aspartate. ATP + L-Aspartate <=> ADP + 4-Phospho-L-aspartate (R00480, EC 2.7.2.4). Catalysed by aspartate kinase: BAB75_02230.
Step 2: 4-Phospho-L-aspartate => L-Aspartate 4-semialdehyde. L-Aspartate 4-semialdehyde + Orthophosphate + NADP+ <=> 4-Phospho-L-aspartate + NADPH + H+ (R02291, EC 1.2.1.11). Catalysed by aspartate-semialdehyde dehydrogenase: BAB75_02235.
Step 3: L-Aspartate 4-semialdehyde => L-2,4-Diaminobutanoate. L-Glutamate + L-Aspartate 4-semialdehyde <=> 2-Oxoglutarate + L-2,4-Diaminobutanoate (R06977, EC 2.6.1.76). Catalysed by diaminobutyrate-2-oxoglutarate transaminase: BAB75_09100, BAB75_12105.
Step 4: L-2,4-Diaminobutanoate => N(gamma)-Acetyldiaminobutyrate. L-2,4-Diaminobutanoate + Acetyl-CoA <=> N(gamma)-Acetyldiaminobutyrate + CoA (R06978, EC 2.3.1.178). Catalysed by L-2,4-diaminobutyric acid acetyltransferase: BAB75_12110.
Step 5: N(gamma)-Acetyldiaminobutyrate => Ectoine. N(gamma)-Acetyldiaminobutyrate <=> H2O + Ectoine (R06979, EC 4.2.1.108). Catalysed by L-ectoine synthase: ectC (BAB75_12100).

Isoleucine biosynthesis, pyruvate => 2-oxobutanoate (module M00535, partly present):
Step 1: Pyruvate => (R)-2-Methylmalate. Reaction R07399. No gene is listed for this step.
Step 2: (R)-2-Methylmalate => 2-Methylmaleate. (R)-2-Methylmalate <=> 2-Methylmaleate + H2O (R03896, EC 4.2.1.35). Catalysed by 3-isopropylmalate/(R)-2-methylmalate dehydratase large subunit: BAB75_13455, BAB75_17585; 3-isopropylmalate/(R)-2-methylmalate dehydratase small subunit: BAB75_13450, BAB75_17580.
Step 3: 2-Methylmaleate => D-erythro-3-Methylmalate. 2-Methylmaleate + H2O <=> D-erythro-3-Methylmalate (R03898, EC 4.2.1.35). Catalysed by 3-isopropylmalate/(R)-2-methylmalate dehydratase large subunit: BAB75_13455, BAB75_17585; 3-isopropylmalate/(R)-2-methylmalate dehydratase small subunit: BAB75_13450, BAB75_17580.
Step 4: D-erythro-3-Methylmalate => 2-Oxobutanoate. 2-Oxobutanoate + CO2 + NADH + H+ <=> D-erythro-3-Methylmalate + NAD+ (R00994, EC 1.1.1.85). Catalysed by 3-isopropylmalate dehydrogenase: BAB75_17640.

Further reactions:
2-Oxoglutarate <=> L-Glutamate. L-Alanine + 2-Oxoglutarate <=> Pyruvate + L-Glutamate (R00258, EC 2.6.1.2). Catalysed by alanine-synthesizing transaminase: BAB75_24590.
2-Oxoglutarate => Succinyl-CoA. 2 Reduced ferredoxin + Succinyl-CoA + CO2 + 2 H+ <=> 2 Oxidized ferredoxin + 2-Oxoglutarate + CoA (R01197, EC 1.2.7.11, 1.2.7.3). Catalysed by 2-oxoglutarate/2-oxoacid ferredoxin oxidoreductase subunit alpha: BAB75_08660; 2-oxoglutarate/2-oxoacid ferredoxin oxidoreductase subunit beta: BAB75_08665.
2-Oxoglutarate => Succinyl-CoA. 2-Oxoglutarate + CoA + NAD+ <=> Succinyl-CoA + CO2 + NADH + H+ (R08549, EC 1.2.1.105). Catalysed by dihydrolipoyl dehydrogenase: BAB75_23650; multifunctional 2-oxoglutarate metabolism enzyme: BAB75_07455.
2-Oxoadipate => Glutaryl-CoA. 2-Oxoadipate + CoA + NAD+ <=> Glutaryl-CoA + CO2 + NADH + H+ (R01933, EC 1.2.1.-). Catalysed by dihydrolipoyl dehydrogenase: BAB75_23650.
Pyruvate => Acetyl-CoA. Pyruvate + CoA + NAD+ <=> Acetyl-CoA + CO2 + NADH + H+ (R00209, EC 1.2.1.104). Catalysed by pyruvate dehydrogenase E1 component: BAB75_10145; dihydrolipoyl dehydrogenase: BAB75_23650; pyruvate dehydrogenase E2 component (dihydrolipoyllysine-residue acetyltransferase): BAB75_10590.
Pyruvate => Acetyl-CoA. 2 Reduced ferredoxin + Acetyl-CoA + CO2 + 2 H+ <=> 2 Oxidized ferredoxin + Pyruvate + CoA (R01196, EC 1.2.7.11). Catalysed by 2-oxoglutarate/2-oxoacid ferredoxin oxidoreductase subunit alpha: BAB75_08660; 2-oxoglutarate/2-oxoacid ferredoxin oxidoreductase subunit beta: BAB75_08665.
3-Methyl-2-oxobutanoic acid => 2-Methylpropanoyl-CoA. 3-Methyl-2-oxobutanoic acid + CoA + NAD+ <=> 2-Methylpropanoyl-CoA + CO2 + NADH + H+ (R01210, EC 1.2.1.25). Catalysed by 2-oxoisovalerate dehydrogenase E1 component subunit alpha: BAB75_27365; 2-oxoisovalerate dehydrogenase E1 component subunit beta: BAB75_27360; dihydrolipoyl dehydrogenase: BAB75_23650; 2-oxoisovalerate dehydrogenase E2 component (dihydrolipoyl transacylase): BAB75_27355; 2-oxoisovalerate dehydrogenase E1 component: BAB75_21600.
2-Oxobutanoate <=> (S)-2-Aminobutanoate. (S)-2-Aminobutanoate + 2-Oxoglutarate <=> 2-Oxobutanoate + L-Glutamate (R10991, EC 2.6.1.42). Catalysed by branched-chain amino acid aminotransferase: BAB75_10615.
(S)-3-Methyl-2-oxopentanoic acid => (S)-2-Methylbutanoyl-CoA. (S)-3-Methyl-2-oxopentanoic acid + CoA + NAD+ <=> (S)-2-Methylbutanoyl-CoA + CO2 + NADH + H+ (R03171, EC 1.2.1.25). Catalysed by 2-oxoisovalerate dehydrogenase E1 component subunit alpha: BAB75_27365; 2-oxoisovalerate dehydrogenase E1 component subunit beta: BAB75_27360; dihydrolipoyl dehydrogenase: BAB75_23650; 2-oxoisovalerate dehydrogenase E2 component (dihydrolipoyl transacylase): BAB75_27355; 2-oxoisovalerate dehydrogenase E1 component: BAB75_21600.
alpha-Isopropylmalate => (2R,3S)-3-Isopropylmalate. (2R,3S)-3-Isopropylmalate <=> alpha-Isopropylmalate (R10170, EC 4.2.1.33). Catalysed by 3-isopropylmalate/(R)-2-methylmalate dehydratase large subunit: BAB75_13455, BAB75_17585; 3-isopropylmalate/(R)-2-methylmalate dehydratase small subunit: BAB75_13450, BAB75_17580.
(2R,3S)-3-Isopropylmalate => 4-Methyl-2-oxopentanoate. (2R,3S)-3-Isopropylmalate + NAD+ <=> 4-Methyl-2-oxopentanoate + CO2 + NADH + H+ (R10052, EC 1.1.1.85). Catalysed by 3-isopropylmalate dehydrogenase: BAB75_17640.
4-Methyl-2-oxopentanoate <=> L-Leucine. L-Leucine + 2-Oxoglutarate <=> 4-Methyl-2-oxopentanoate + L-Glutamate (R01090, EC 2.6.1.42). Catalysed by branched-chain amino acid aminotransferase: BAB75_10615.
4-Methyl-2-oxopentanoate => 3-Methylbutanoyl-CoA. 4-Methyl-2-oxopentanoate + CoA + NAD+ <=> 3-Methylbutanoyl-CoA + CO2 + NADH + H+ (R01651, EC 1.2.1.25). Catalysed by 2-oxoisovalerate dehydrogenase E1 component subunit alpha: BAB75_27365; 2-oxoisovalerate dehydrogenase E1 component subunit beta: BAB75_27360; dihydrolipoyl dehydrogenase: BAB75_23650; 2-oxoisovalerate dehydrogenase E2 component (dihydrolipoyl transacylase): BAB75_27355; 2-oxoisovalerate dehydrogenase E1 component: BAB75_21600.
2-(2'-Methylthio)ethylmalic acid <=> 3-(2'-Methylthio)ethylmalic acid (R08620, EC 4.2.1.170). Catalysed by 3-isopropylmalate/(R)-2-methylmalate dehydratase large subunit: BAB75_13455, BAB75_17585.
Links 2-Oxo-5-methylthiopentanoic acid and Homomethionine. 2-Oxo-5-methylthiopentanoic acid + L-Amino acid <=> Homomethionine + 2-Oxo acid (R08622, EC 2.6.1.-). Catalysed by branched-chain amino acid aminotransferase: BAB75_10615.
2-(3'-Methylthio)propylmalic acid <=> 3-(3'-Methylthio)propylmalic acid (R08624, EC 4.2.1.170). Catalysed by 3-isopropylmalate/(R)-2-methylmalate dehydratase large subunit: BAB75_13455, BAB75_17585.
Links 2-Oxo-6-methylthiohexanoic acid and Dihomomethionine. 2-Oxo-6-methylthiohexanoic acid + L-Amino acid <=> Dihomomethionine + 2-Oxo acid (R08626, EC 2.6.1.-). Catalysed by branched-chain amino acid aminotransferase: BAB75_10615.
2-(4'-Methylthio)butylmalic acid <=> 3-(4'-Methylthio)butylmalic acid (R08628, EC 4.2.1.170). Catalysed by 3-isopropylmalate/(R)-2-methylmalate dehydratase large subunit: BAB75_13455, BAB75_17585.
2-(5'-Methylthio)pentylmalic acid <=> 3-(5'-Methylthio)pentylmalic acid (R08634, EC 4.2.1.170). Catalysed by 3-isopropylmalate/(R)-2-methylmalate dehydratase large subunit: BAB75_13455, BAB75_17585.
2-(6'-Methylthio)hexylmalic acid <=> 3-(6'-Methylthio)hexylmalic acid (R08641, EC 4.2.1.170). Catalysed by 3-isopropylmalate/(R)-2-methylmalate dehydratase large subunit: BAB75_13455, BAB75_17585.
2-(7'-Methylthio)heptylmalic acid <=> 3-(7'-Methylthio)heptylmalic acid (R08645, EC 4.2.1.170). Catalysed by 3-isopropylmalate/(R)-2-methylmalate dehydratase large subunit: BAB75_13455, BAB75_17585.

Modules complete in this genome:
Valine/isoleucine biosynthesis, pyruvate => valine / 2-oxobutanoate => isoleucine (M00019)
Ornithine biosynthesis, glutamate => ornithine (M00028)
Ectoine biosynthesis, aspartate => ectoine (M00033)
Citrate cycle, first carbon oxidation, oxaloacetate => 2-oxoglutarate (M00010)
Citrate cycle, second carbon oxidation, 2-oxoglutarate => oxaloacetate (M00011)
Leucine biosynthesis, 2-oxoisovalerate => 2-oxoisocaproate (M00432)
Pyruvate oxidation, pyruvate => acetyl-CoA (M00307)
